Pantothenate and CoA biosynthesis in Bartonella henselae
Subsystem of 38323.36 (emmamglass/PATHGENN), a genome-scale metabolic model of Bartonella henselae. It holds 13 reactions and 11 genes.
The model file names no subsystems; reactions are grouped by the subsystem or pathway that their identifiers have in BiGG, VMH, KEGG or MetaCyc, so a group may be only a fragment of its pathway.
The model names genes by KEGG entries, such as bhn:PRJBM_01055. These are probably homologs, not this organism's own genes.

reaction | equation | compartment | EC | gene rule | PMID
rxn33164_c: Acetolactate Synthase | 2 Pyruvate + H+ -> ALCTT + CO2 | cytosol | 2.2.1.6 | bhn:PRJBM_01055 | -
rxn33637_c: 2,3-Dihydroxy-3-Methylbutanoate:Nadp+ Oxidoreductase (Isomerizing) | NADPH + H+ + ALCTT <-> NADP + 2,3-Dihydroxy-isovalerate | cytosol | 1.1.1.86 | bhe:BH10890 | -
rxn32553_c: 2,3-Dihydroxy-3-methylbutanoate hydro-lyase | 2,3-Dihydroxy-isovalerate -> H2O + 3-Methyl-2-oxobutanoate | cytosol | 4.2.1.9 | bals:HWV54_04405 or bhe:BH00980 | -
rxn30578_c: 3-CH3-2-OXOBUTANOATE-OH-CH3-XFER-RXN | 3-Methyl-2-oxobutanoate + H2O + 5-10-Methylenetetrahydrofolate <-> 2-Dehydropantoate + Tetrahydrofolate | cytosol | 2.1.2.11 | bhe:BH05130 | -
rxn02128_c: ATP:pantothenate 4'-phosphotransferase | Pantetheine + ATP <-> Phosphopantetheine + ADP + H+ | cytosol | 2.7.1.33, 2.7.1.34 | bhe:BH02050 | -
rxn02176_c: Dephospho-CoA nucleotidohydrolase | Dephospho-CoA + H2O <-> AMP + 2 H+ + Phosphopantetheine | cytosol | 3.6.1.9 | bhe:BH07410 | -
rxn32643_c: Pantetheine-Phosphate Adenylyltransferase | ATP + Phosphopantetheine -> PPi + Dephospho-CoA | cytosol | 2.7.7.3 | bhn:PRJBM_00980 | -
rxn33067_c: Dephospho-Coa Kinase | ATP + Dephospho-CoA -> ADP + CoA + H+ | cytosol | 2.7.1.24 | bhe:BH00040 | -
rxn12510_c: ATP:pantothenate 4'-phosphotransferase | PAN + ATP <-> 4-phosphopantothenate + ADP + H+ | cytosol | 2.7.1.33 | bhe:BH02050 | -
rxn09177_c: (R)-4'-Phosphopantothenate:L-Cysteine Ligase | 4-phosphopantothenate + CTP + L-Cysteine -> PPi + CMP + 2 H+ + (R)-4'-Phosphopantothenoyl-L-cysteine | cytosol | 6.3.2.5 | bhe:BH00380 | -
rxn03047_c: ATP:pantothenate 4'-phosphotransferase | N-Pantothenoylcysteine + ATP <-> (R)-4'-Phosphopantothenoyl-L-cysteine + ADP + H+ | cytosol | 2.7.1.33 | bhe:BH02050 | -
rxn02341_c: N-[(R)-4'-Phosphopantothenoyl]-L-cysteine carboxy-lyase | (R)-4'-Phosphopantothenoyl-L-cysteine + H+ -> CO2 + Phosphopantetheine | cytosol | 4.1.1.36 | bhe:BH00380 | -
rxn06023_c: CoA:apo-[acyl-carrier-protein] pantetheinephosphotransferase | apo-ACP + CoA <-> Adenosine 3-5-bisphosphate + ACP | cytosol | 2.7.8.-, 2.7.8.7 | bhe:BH05070 | -